Cardiolipin Biosynthesis CL(18:0/22:6(4Z,7Z,10Z,13Z,16Z,19Z)/18:1(11Z)/18:1(11Z)) (SMP0093855, PW094876)

Organism: Rattus norvegicus
Category: Metabolic

Description
Cardiolipin (CL) is an important component of the inner mitochondrial membrane where it constitutes about 20% of the total lipid composition. It is essential for the optimal function of numerous enzymes that are involved in mitochondrial energy metabolism (Wikipedia). Cardiolipin biosynthesis occurs mainly in the mitochondria, but there also exists an alternative synthesis route for CDP-diacylglycerol that takes place in the endoplasmic reticulum. This second route may supplement this pathway. All membrane-localized enzymes are coloured dark green in the image. First, dihydroxyacetone phosphate (or glycerone phosphate) from glycolysis is used by the cytosolic enzyme glycerol-3-phosphate dehydrogenase [NAD(+)] to synthesize sn-glycerol 3-phosphate. Second, the mitochondrial outer membrane enzyme glycerol-3-phosphate acyltransferase esterifies an acyl-group to the sn-1 position of sn-glycerol 3-phosphate to form 1-acyl-sn-glycerol 3-phosphate (lysophosphatidic acid or LPA). Third, the enzyme 1-acyl-sn-glycerol-3-phosphate acyltransferase converts LPA into phosphatidic acid (PA or 1,2-diacyl-sn-glycerol 3-phosphate) by esterifying an acyl-group to the sn-2 position of the glycerol backbone. PA is then transferred to the inner mitochondrial membrane to continue cardiolipin synthesis. Fourth, magnesium-dependent phosphatidate cytidylyltransferase catalyzes the conversion of PA into CDP-diacylglycerol. Fifth, CDP-diacylglycerol--glycerol-3-phosphate 3-phosphatidyltransferase synthesizes phosphatidylglycerophosphate (PGP). Sixth, phosphatidylglycerophosphatase and protein-tyrosine phosphatase dephosphorylates PGP to form phosphatidylglycerol (PG). Last, cardiolipin synthase catalyzes the synthesis of cardiolipin by transferring a phosphatidyl group from a second CDP-diacylglycerol to PG. It requires a divalent metal cation cofactor.

Steps
1. NADH + Dihydroxyacetone phosphate + Hydrogen Ion => NAD + Glycerol 3-phosphate; catalyst: Glycerol-3-phosphate dehydrogenase [NAD(+)], cytoplasmic (Gpd1l)
2. Stearoyl-CoA + Glycerol 3-phosphate => Coenzyme A + LPA(18:0/0:0); catalyst: Glycerol-3-phosphate acyltransferase 2, mitochondrial (Gpat2)
3. Docosahexaenoyl-CoA + LPA(18:0/0:0) => Coenzyme A + PA(18:0/22:6(4Z,7Z,10Z,13Z,16Z,19Z)); catalyst: 1-acylglycerol-3-phosphate O-acyltransferase 1
4. Transport: PA(18:0/22:6(4Z,7Z,10Z,13Z,16Z,19Z)) [Mitochondrial Outer Membrane] => PA(18:0/22:6(4Z,7Z,10Z,13Z,16Z,19Z)) [Mitochondrial Inner Membrane]
5. Cytidine triphosphate + PA(18:0/22:6(4Z,7Z,10Z,13Z,16Z,19Z)) => CDP-DG(18:0/22:6(4Z,7Z,10Z,13Z,16Z,19Z)) + Pyrophosphate; catalyst: Phosphatidate cytidylyltransferase (Cds2); EC 2.7.7.41
6. CDP-DG(18:0/22:6(4Z,7Z,10Z,13Z,16Z,19Z)) + Glycerol 3-phosphate => Cytidine monophosphate + PGP(18:0/22:6(4Z,7Z,10Z,13Z,16Z,19Z)); catalyst: CDP-diacylglycerol--glycerol-3-phosphate 3-phosphatidyltransferase (Pgs1); EC 2.7.8.5
7. Water + PGP(18:0/22:6(4Z,7Z,10Z,13Z,16Z,19Z)) => PG(18:0/22:6(4Z,7Z,10Z,13Z,16Z,19Z)) + Phosphate; catalyst: Phosphatidylglycerophosphatase and protein-tyrosine phosphatase 1 (Ptpmt1)
8. PG(18:0/22:6(4Z,7Z,10Z,13Z,16Z,19Z)) + CDP-DG(18:1(11Z)/18:1(11Z)) => Cytidine monophosphate + CL(18:0/22:6(4Z,7Z,10Z,13Z,16Z,19Z)/18:1(11Z)/18:1(11Z)); catalyst: Cardiolipin synthase (CMP-forming) (Crls1)

Linked pathways
Glycolysis via Dihydroxyacetone phosphate

Proteins
Phosphatidate cytidylyltransferase (Cds2, G3V8W2); Phosphatidylglycerophosphatase and protein-tyrosine phosphatase 1 (Ptpmt1, G3V7B6); CDP-diacylglycerol--glycerol-3-phosphate 3-phosphatidyltransferase (Pgs1, D4A5W8); Cardiolipin synthase (CMP-forming) (Crls1, Q5U2V5); Glycerol-3-phosphate dehydrogenase [NAD(+)] (Gpd1l, D3ZAP9); Glycerol-3-phosphate acyltransferase 2, mitochondrial (Gpat2, D3ZI76); 1-acylglycerol-3-phosphate O-acyltransferase 1

Metabolites
CDP-DG(18:0/22:6(4Z,7Z,10Z,13Z,16Z,19Z)); CDP-DG(18:1(11Z)/18:1(11Z)); CL(18:0/22:6(4Z,7Z,10Z,13Z,16Z,19Z)/18:1(11Z)/18:1(11Z)); Coenzyme A; Cytidine monophosphate; Cytidine triphosphate; Dihydroxyacetone phosphate; Docosahexaenoyl-CoA; Glycerol 3-phosphate; Hydrogen Ion; LPA(18:0/0:0); NAD; NADH; PA(18:0/22:6(4Z,7Z,10Z,13Z,16Z,19Z)); PG(18:0/22:6(4Z,7Z,10Z,13Z,16Z,19Z)); PGP(18:0/22:6(4Z,7Z,10Z,13Z,16Z,19Z)); Phosphate; Pyrophosphate; Stearoyl-CoA; Water